Purine metabolism - Burkholderia cenocepacia HI2424
KEGG pathway bch00230
Organism: Burkholderia cenocepacia HI2424 (Prokaryotes > Bacteria > Betaproteobacteria > Burkholderia)
Derived from the reference map by orthology, which does not show that the pathway is active here.
Class: Metabolism > Nucleotide metabolism

[De novo purine biosynthesis, PRPP + glutamine => IMP (module M00048, complete in this genome)]
Step 1: 5-Phospho-alpha-D-ribose 1-diphosphate + L-Glutamine => 5-Phosphoribosylamine. 5-Phosphoribosylamine + Diphosphate + L-Glutamate <=> L-Glutamine + 5-Phospho-alpha-D-ribose 1-diphosphate + H2O (R01072, EC 2.4.2.14). Catalysed by amidophosphoribosyltransferase: Bcen2424_3965.
Step 2: 5-Phosphoribosylamine => 5'-Phosphoribosylglycinamide. ATP + 5-Phosphoribosylamine + Glycine <=> ADP + Orthophosphate + 5'-Phosphoribosylglycinamide (R04144, EC 6.3.4.13). Catalysed by phosphoribosylamine---glycine ligase: Bcen2424_2295.
Step 3: 5'-Phosphoribosylglycinamide => 5'-Phosphoribosyl-N-formylglycinamide. 10-Formyltetrahydrofolate + 5'-Phosphoribosylglycinamide <=> Tetrahydrofolate + 5'-Phosphoribosyl-N-formylglycinamide (R04325, EC 2.1.2.2). Catalysed by phosphoribosylglycinamide formyltransferase 1: Bcen2424_2510. Alternatively: Formate + ATP + 5'-Phosphoribosylglycinamide <=> ADP + Orthophosphate + 5'-Phosphoribosyl-N-formylglycinamide (R06974, EC 6.3.1.21). Catalysed by phosphoribosylglycinamide formyltransferase 2: Bcen2424_2319.
Step 4: 5'-Phosphoribosyl-N-formylglycinamide => 2-(Formamido)-N1-(5'-phosphoribosyl)acetamidine. ATP + 5'-Phosphoribosyl-N-formylglycinamide + L-Glutamine + H2O <=> ADP + Orthophosphate + 2-(Formamido)-N1-(5'-phosphoribosyl)acetamidine + L-Glutamate (R04463, EC 6.3.5.3). Catalysed by phosphoribosylformylglycinamidine synthase: Bcen2424_1914.
Step 5: 2-(Formamido)-N1-(5'-phosphoribosyl)acetamidine => Aminoimidazole ribotide. ATP + 2-(Formamido)-N1-(5'-phosphoribosyl)acetamidine <=> ADP + Orthophosphate + Aminoimidazole ribotide (R04208, EC 6.3.3.1). Catalysed by phosphoribosylformylglycinamidine cyclo-ligase: Bcen2424_0761.
Step 6: Aminoimidazole ribotide => 5-Carboxyamino-1-(5-phospho-D-ribosyl)imidazole. ATP + Aminoimidazole ribotide + HCO3- <=> ADP + Orthophosphate + 5-Carboxyamino-1-(5-phospho-D-ribosyl)imidazole (R07404, EC 6.3.4.18). Catalysed by 5-(carboxyamino)imidazole ribonucleotide synthase: Bcen2424_2623.
Step 7: 5-Carboxyamino-1-(5-phospho-D-ribosyl)imidazole <=> 1-(5-Phospho-D-ribosyl)-5-amino-4-imidazolecarboxylate (R07405, EC 5.4.99.18). Catalysed by 5-(carboxyamino)imidazole ribonucleotide mutase: Bcen2424_2624.
Step 8: 1-(5-Phospho-D-ribosyl)-5-amino-4-imidazolecarboxylate <=> 1-(5'-Phosphoribosyl)-5-amino-4-(N-succinocarboxamide)-imidazole. ATP + 1-(5-Phospho-D-ribosyl)-5-amino-4-imidazolecarboxylate + L-Aspartate <=> ADP + Orthophosphate + 1-(5'-Phosphoribosyl)-5-amino-4-(N-succinocarboxamide)-imidazole (R04591, EC 6.3.2.6). Catalysed by phosphoribosylaminoimidazole-succinocarboxamide synthase: Bcen2424_2625.
Step 9: 1-(5'-Phosphoribosyl)-5-amino-4-(N-succinocarboxamide)-imidazole <=> 1-(5'-Phosphoribosyl)-5-amino-4-imidazolecarboxamide. 1-(5'-Phosphoribosyl)-5-amino-4-(N-succinocarboxamide)-imidazole <=> Fumarate + 1-(5'-Phosphoribosyl)-5-amino-4-imidazolecarboxamide (R04559, EC 4.3.2.2). Catalysed by adenylosuccinate lyase: Bcen2424_0666.
Step 10: 1-(5'-Phosphoribosyl)-5-amino-4-imidazolecarboxamide => 1-(5'-Phosphoribosyl)-5-formamido-4-imidazolecarboxamide. 10-Formyltetrahydrofolate + 1-(5'-Phosphoribosyl)-5-amino-4-imidazolecarboxamide <=> Tetrahydrofolate + 1-(5'-Phosphoribosyl)-5-formamido-4-imidazolecarboxamide (R04560, EC 2.1.2.3). Catalysed by phosphoribosylaminoimidazolecarboxamide formyltransferase / IMP cyclohydrolase: Bcen2424_0691.
Step 11: 1-(5'-Phosphoribosyl)-5-formamido-4-imidazolecarboxamide <=> IMP. IMP + H2O <=> 1-(5'-Phosphoribosyl)-5-formamido-4-imidazolecarboxamide (R01127, EC 3.5.4.10). Catalysed by phosphoribosylaminoimidazolecarboxamide formyltransferase / IMP cyclohydrolase: Bcen2424_0691.

[Purine degradation, xanthine => urea (module M00546, complete in this genome)]
Step 1: Xanthine => Urate. Xanthine + NAD+ + H2O <=> Urate + NADH + H+ (R02103, EC 1.17.1.4). Catalysed by xanthine dehydrogenase YagR molybdenum-binding subunit: Bcen2424_2953; xanthine dehydrogenase YagS FAD-binding subunit: Bcen2424_2954; xanthine dehydrogenase small subunit: Bcen2424_0832; xanthine dehydrogenase large subunit: Bcen2424_0833; xanthine dehydrogenase YagT iron-sulfur-binding subunit: Bcen2424_2955, Bcen2424_4419.
Step 2: Urate => 5-Hydroxyisourate. Urate + NADH + H+ + Oxygen <=> 5-Hydroxyisourate + NAD+ + H2O (R09514, EC 1.14.13.113). Catalysed by FAD-dependent urate hydroxylase: Bcen2424_3581.
Step 3: 5-Hydroxyisourate => 5-Hydroxy-2-oxo-4-ureido-2,5-dihydro-1H-imidazole-5-carboxylate. 5-Hydroxyisourate + H2O <=> 5-Hydroxy-2-oxo-4-ureido-2,5-dihydro-1H-imidazole-5-carboxylate (R06601, EC 3.5.2.17). Catalysed by 5-hydroxyisourate hydrolase: Bcen2424_1957.
Step 4: 5-Hydroxy-2-oxo-4-ureido-2,5-dihydro-1H-imidazole-5-carboxylate => (S)-Allantoin. 5-Hydroxy-2-oxo-4-ureido-2,5-dihydro-1H-imidazole-5-carboxylate <=> (S)-Allantoin + CO2 (R06604, EC 4.1.1.97). Catalysed by 2-oxo-4-hydroxy-4-carboxy-5-ureidoimidazoline decarboxylase: Bcen2424_1962.
Step 5: (S)-Allantoin <=> Allantoate. (S)-Allantoin + H2O <=> Allantoate (R02425, EC 3.5.2.5). Catalysed by allantoinase: Bcen2424_1963.
Step 6: Allantoate <=> Urea. Allantoate + H2O <=> (S)-Ureidoglycolate + Urea (R02422, EC 3.5.3.4). Catalysed by allantoicase: Bcen2424_1961, Bcen2424_0647.

[Adenine ribonucleotide degradation, AMP => Urate (module M00958, complete in this genome)]
Step 1: AMP => IMP. Reaction R00181. No gene is listed for this step.
Step 2: IMP => Inosine. IMP + H2O <=> Inosine + Orthophosphate (R01126, EC 3.1.3.5). Catalysed by 5'/3'-nucleotidase: Bcen2424_1823, Bcen2424_3354.
Step 3: From the substrate of step 1: AMP => Adenosine. AMP + H2O <=> Adenosine + Orthophosphate (R00183, EC 3.1.3.5). Catalysed by 5'/3'-nucleotidase: Bcen2424_1823, Bcen2424_3354.
Step 4: Adenosine => Inosine. Adenosine + H2O <=> Inosine + Ammonia (R01560, EC 3.5.4.4). Catalysed by purine-nucleoside/S-methyl-5'-thioadenosine phosphorylase / adenosine deaminase: Bcen2424_1792.
Step 5: Inosine <=> Hypoxanthine. Inosine + Orthophosphate <=> Hypoxanthine + alpha-D-Ribose 1-phosphate (R01863, EC 2.4.2.1). Catalysed by purine-nucleoside/S-methyl-5'-thioadenosine phosphorylase / adenosine deaminase: Bcen2424_1792; purine/pyrimidine-nucleoside phosphorylase: Bcen2424_4545.
Step 6: Hypoxanthine => Xanthine. Hypoxanthine + NAD+ + H2O <=> Xanthine + NADH + H+ (R01768, EC 1.17.1.4). Catalysed by xanthine dehydrogenase YagR molybdenum-binding subunit: Bcen2424_2953; xanthine dehydrogenase YagS FAD-binding subunit: Bcen2424_2954; xanthine dehydrogenase small subunit: Bcen2424_0832; xanthine dehydrogenase large subunit: Bcen2424_0833; xanthine dehydrogenase YagT iron-sulfur-binding subunit: Bcen2424_2955, Bcen2424_4419.
Step 7: Xanthine => Urate. Reaction R02103 (Bcen2424_2953, Bcen2424_2954, Bcen2424_0832, Bcen2424_0833, Bcen2424_2955, Bcen2424_4419), as in step 1 of module M00546.

[Guanine ribonucleotide biosynthesis, IMP => GDP,GTP (module M00050, complete in this genome)]
Step 1: IMP => Xanthosine 5'-phosphate. IMP + NAD+ + H2O <=> Xanthosine 5'-phosphate + NADH + H+ (R01130, EC 1.1.1.205). Catalysed by IMP dehydrogenase: Bcen2424_1991.
Step 2: Xanthosine 5'-phosphate => GMP. ATP + Xanthosine 5'-phosphate + Ammonia <=> AMP + Diphosphate + GMP (R01230, EC 6.3.5.2). Catalysed by GMP synthase (glutamine-hydrolysing): Bcen2424_1989, Bcen2424_0071. Alternatively: ATP + Xanthosine 5'-phosphate + L-Glutamine + H2O <=> AMP + Diphosphate + GMP + L-Glutamate (R01231, EC 6.3.5.2). Catalysed by GMP synthase (glutamine-hydrolysing): Bcen2424_1989, Bcen2424_0071.
Step 3: GMP <=> GDP. ATP + GMP <=> ADP + GDP (R00332, EC 2.7.4.8). Catalysed by guanylate kinase: Bcen2424_0999.
Step 4: GDP <=> GTP. ATP + GDP <=> ADP + GTP (R00330, EC 2.7.4.6). Catalysed by nucleoside-diphosphate kinase: Bcen2424_1815.

[Adenine ribonucleotide biosynthesis, IMP => ADP,ATP (module M00049, complete in this genome)]
Step 1: IMP => N6-(1,2-Dicarboxyethyl)-AMP. GTP + IMP + L-Aspartate <=> GDP + Orthophosphate + N6-(1,2-Dicarboxyethyl)-AMP (R01135, EC 6.3.4.4). Catalysed by adenylosuccinate synthase: Bcen2424_6199, Bcen2424_1801.
Step 2: N6-(1,2-Dicarboxyethyl)-AMP => AMP. N6-(1,2-Dicarboxyethyl)-AMP <=> Fumarate + AMP (R01083, EC 4.3.2.2). Catalysed by adenylosuccinate lyase: Bcen2424_0666.
Step 3: AMP <=> ADP. ATP + AMP <=> 2 ADP (R00127, EC 2.7.4.3). Catalysed by adenylate kinase: Bcen2424_2548.
Step 4: ADP <=> ATP. ATP + NDP <=> ADP + Nucleoside triphosphate (R00331, EC 2.7.4.6). Catalysed by nucleoside-diphosphate kinase: Bcen2424_1815.

[Deoxyribonucleotide biosynthesis, ADP/GDP/CDP/UDP => dATP/dGTP/dCTP/dUTP (module M00053, complete in this genome)]
Step 1: ADP => dADP. dADP + Thioredoxin disulfide + H2O <=> Thioredoxin + ADP (R02017, EC 1.17.4.1). Catalysed by ribonucleoside-diphosphate reductase alpha chain: Bcen2424_0594; ribonucleoside-diphosphate reductase beta chain: Bcen2424_0596.
Step 2: dADP <=> dATP. ATP + dADP <=> ADP + dATP (R01137, EC 2.7.4.6). Catalysed by nucleoside-diphosphate kinase: Bcen2424_1815.
Step 3: New starting compound: GDP => dGDP. dGDP + Thioredoxin disulfide + H2O <=> GDP + Thioredoxin (R02019, EC 1.17.4.1). Catalysed by ribonucleoside-diphosphate reductase alpha chain: Bcen2424_0594; ribonucleoside-diphosphate reductase beta chain: Bcen2424_0596.
Step 4: dGDP <=> dGTP. ATP + dGDP <=> ADP + dGTP (R01857, EC 2.7.4.6). Catalysed by nucleoside-diphosphate kinase: Bcen2424_1815.
Step 5: New starting compound: CDP => dCDP. dCDP + Thioredoxin disulfide + H2O <=> Thioredoxin + CDP (R02024, EC 1.17.4.1). Catalysed by ribonucleoside-diphosphate reductase alpha chain: Bcen2424_0594; ribonucleoside-diphosphate reductase beta chain: Bcen2424_0596.
Step 6: dCDP => dCTP. ATP + dCDP <=> ADP + dCTP (R02326, EC 2.7.4.6). Catalysed by nucleoside-diphosphate kinase: Bcen2424_1815.
Step 7: New starting compound: UDP => dUDP. dUDP + Thioredoxin disulfide + H2O <=> Thioredoxin + UDP (R02018, EC 1.17.4.1). Catalysed by ribonucleoside-diphosphate reductase alpha chain: Bcen2424_0594; ribonucleoside-diphosphate reductase beta chain: Bcen2424_0596.
Step 8: dUDP => dUTP. ATP + dUDP <=> ADP + dUTP (R02331, EC 2.7.4.6). Catalysed by nucleoside-diphosphate kinase: Bcen2424_1815.

[Guanine ribonucleotide degradation, GMP => Urate (module M00959, complete in this genome)]
Step 1: GMP => Guanosine. GMP + H2O <=> Guanosine + Orthophosphate (R01227, EC 3.1.3.5). Catalysed by 5'/3'-nucleotidase: Bcen2424_1823, Bcen2424_3354.
Step 2: Guanosine <=> Guanine. Guanosine + Orthophosphate <=> Guanine + alpha-D-Ribose 1-phosphate (R02147, EC 2.4.2.1). Catalysed by purine-nucleoside/S-methyl-5'-thioadenosine phosphorylase / adenosine deaminase: Bcen2424_1792; purine/pyrimidine-nucleoside phosphorylase: Bcen2424_4545.
Step 3: Guanine => Xanthine. Guanine + H2O <=> Xanthine + Ammonia (R01676, EC 3.5.4.3). Catalysed by guanine deaminase: Bcen2424_1018.
Step 4: Xanthine => Urate. Reaction R02103 (Bcen2424_2953, Bcen2424_2954, Bcen2424_0832, Bcen2424_0833, Bcen2424_2955, Bcen2424_4419), as in step 1 of module M00546.

[Further reactions]
* D-Ribose 5-phosphate => 5-Phospho-alpha-D-ribose 1-diphosphate. ATP + D-Ribose 5-phosphate <=> AMP + 5-Phospho-alpha-D-ribose 1-diphosphate (R01049, EC 2.7.6.1). Catalysed by ribose-phosphate pyrophosphokinase: Bcen2424_2802.
* 1-(5'-Phosphoribosyl)-5-amino-4-imidazolecarboxamide <=> 5-Amino-4-imidazolecarboxyamide. 1-(5'-Phosphoribosyl)-5-amino-4-imidazolecarboxamide + Diphosphate <=> 5-Amino-4-imidazolecarboxyamide + 5-Phospho-alpha-D-ribose 1-diphosphate (R04378, EC 2.4.2.7). Catalysed by adenine phosphoribosyltransferase: Bcen2424_2784.
* AMP => Adenine. AMP + H2O <=> Adenine + D-Ribose 5-phosphate (R00182, EC 3.2.2.4). Catalysed by AMP nucleosidase: Bcen2424_3869.
* Adenine => Hypoxanthine. Adenine + H2O <=> Hypoxanthine + Ammonia (R01244, EC 3.5.4.2). Catalysed by adenine deaminase: Bcen2424_1020.
* Hypoxanthine => IMP. IMP + Diphosphate <=> Hypoxanthine + 5-Phospho-alpha-D-ribose 1-diphosphate (R01132, EC 2.4.2.8). Catalysed by hypoxanthine phosphoribosyltransferase: Bcen2424_0589.
* dAMP <=> dADP. ATP + dAMP <=> ADP + dADP (R01547, EC 2.7.4.3). Catalysed by adenylate kinase: Bcen2424_2548.
* dAMP <=> Deoxyadenosine. dAMP + H2O <=> Deoxyadenosine + Orthophosphate (R02088, EC 3.1.3.5). Catalysed by 5'/3'-nucleotidase: Bcen2424_1823, Bcen2424_3354.
* AMP <=> Adenine. AMP + Diphosphate <=> Adenine + 5-Phospho-alpha-D-ribose 1-diphosphate (R00190, EC 2.4.2.7). Catalysed by adenine phosphoribosyltransferase: Bcen2424_2784.
* Adenosine <=> AMP. ATP + Adenosine <=> ADP + AMP (R00185, EC 2.7.1.20). Catalysed by adenosine kinase: Bcen2424_0600.
* Adenosine <=> Adenine. Adenosine + Orthophosphate <=> Adenine + alpha-D-Ribose 1-phosphate (R01561, EC 2.4.2.1). Catalysed by purine-nucleoside/S-methyl-5'-thioadenosine phosphorylase / adenosine deaminase: Bcen2424_1792; purine/pyrimidine-nucleoside phosphorylase: Bcen2424_4545.
* Xanthine => Xanthosine 5'-phosphate. Xanthosine 5'-phosphate + Diphosphate <=> Xanthine + 5-Phospho-alpha-D-ribose 1-diphosphate (R02142, EC 2.4.2.8). Catalysed by hypoxanthine phosphoribosyltransferase: Bcen2424_0589.
* Xanthosine 5'-phosphate => Xanthosine. Xanthosine 5'-phosphate + H2O <=> Xanthosine + Orthophosphate (R02719, EC 3.1.3.5). Catalysed by 5'/3'-nucleotidase: Bcen2424_1823, Bcen2424_3354.
* Xanthosine <=> Xanthine. Xanthosine + Orthophosphate <=> Xanthine + alpha-D-Ribose 1-phosphate (R02297, EC 2.4.2.1). Catalysed by purine/pyrimidine-nucleoside phosphorylase: Bcen2424_4545.
* (S)-Allantoin <=> (R)(-)-Allantoin (R03925, EC 5.1.99.3). Catalysed by allantoin racemase: Bcen2424_1964, Bcen2424_4029.
* (S)-Ureidoglycine => (S)-Ureidoglycolate. (S)-Ureidoglycine + H2O <=> (S)-Ureidoglycolate + Ammonia (R05554, EC 3.5.3.26). Catalysed by (S)-ureidoglycine aminohydrolase: Bcen2424_5442.
* (S)-Ureidoglycolate <=> Urea + Glyoxylate. (S)-Ureidoglycolate <=> Glyoxylate + Urea (R00776, EC 4.3.2.3). Catalysed by ureidoglycolate lyase: Bcen2424_1960, Bcen2424_0648; ureidoglycolate lyase: Bcen2424_5521.
* Urea => HCO3- + Ammonia. Urea + 2 H2O <=> HCO3- + 2 Ammonia (R13420, EC 3.5.1.5). Catalysed by urease subunit alpha: Bcen2424_0900; urease subunit beta: Bcen2424_0901; urease subunit gamma: Bcen2424_0902.
* P1,P4-Bis(5'-adenosyl)tetraphosphate => ADP. P1,P4-Bis(5'-adenosyl)tetraphosphate + H2O <=> 2 ADP (R00125, EC 3.6.1.41). Catalysed by bis(5'-nucleosyl)-tetraphosphatase (symmetrical): Bcen2424_0870.
* 3',5'-Cyclic AMP => AMP. 3',5'-Cyclic AMP + H2O <=> AMP (R00191, EC 3.1.4.53). Catalysed by 3',5'-cyclic-AMP phosphodiesterase: Bcen2424_1230, Bcen2424_5928.
* Guanine => GMP. GMP + Diphosphate <=> Guanine + 5-Phospho-alpha-D-ribose 1-diphosphate (R01229, EC 2.4.2.8). Catalysed by hypoxanthine phosphoribosyltransferase: Bcen2424_0589.
* dGTP => dGMP. dGTP + H2O <=> dGMP + Diphosphate (R01855, EC 3.6.1.-). Catalysed by XTP/dITP diphosphohydrolase: Bcen2424_0996.
* dGMP <=> Deoxyguanosine. dGMP + H2O <=> Deoxyguanosine + Orthophosphate (R01968, EC 3.1.3.5). Catalysed by 5'/3'-nucleotidase: Bcen2424_1823, Bcen2424_3354.
* dGMP <=> dGDP. ATP + dGMP <=> ADP + dGDP (R02090, EC 2.7.4.8). Catalysed by guanylate kinase: Bcen2424_0999.
* N6-Succino-2-amino-2'-deoxyadenylate => dZMP. N6-Succino-2-amino-2'-deoxyadenylate <=> dZMP + Fumarate (R12851, EC 4.3.2.2). Catalysed by adenylosuccinate lyase: Bcen2424_0666.
* dZMP => dZDP. dZMP + ATP <=> dZDP + ADP (R12852, EC 2.7.4.8). Catalysed by guanylate kinase: Bcen2424_0999.
* dZDP => dZTP. dZDP + ATP <=> dZTP + ADP (R12853, EC 2.7.4.6). Catalysed by nucleoside-diphosphate kinase: Bcen2424_1815.
* dGTP => Deoxyguanosine. dGTP + H2O <=> Deoxyguanosine + Triphosphate (R01856, EC 3.1.5.1). Catalysed by dGTPase: Bcen2424_0394.
* GTP => Guanosine 3'-diphosphate 5'-triphosphate. ATP + GTP <=> AMP + Guanosine 3'-diphosphate 5'-triphosphate (R00429, EC 2.7.6.5). Catalysed by GTP pyrophosphokinase: Bcen2424_1473; GTP diphosphokinase / guanosine-3',5'-bis(diphosphate) 3'-diphosphatase: Bcen2424_6223, Bcen2424_1001.
* Guanosine 3'-diphosphate 5'-triphosphate <=> Guanosine 3',5'-bis(diphosphate). Guanosine 3'-diphosphate 5'-triphosphate + H2O <=> Guanosine 3',5'-bis(diphosphate) + Orthophosphate (R03409, EC 3.6.1.11, 3.6.1.40). Catalysed by exopolyphosphatase / guanosine-5'-triphosphate,3'-diphosphate pyrophosphatase: Bcen2424_1308.
* Guanosine 3',5'-bis(diphosphate) <=> GDP. Guanosine 3',5'-bis(diphosphate) + H2O <=> GDP + Diphosphate (R00336, EC 3.1.7.2). Catalysed by GTP diphosphokinase / guanosine-3',5'-bis(diphosphate) 3'-diphosphatase: Bcen2424_6223, Bcen2424_1001.
* IDP <=> ITP. ATP + IDP <=> ADP + ITP (R00722, EC 2.7.4.6). Catalysed by nucleoside-diphosphate kinase: Bcen2424_1815.
* ITP => IMP. ITP + H2O <=> IMP + Diphosphate (R00720, EC 3.6.1.66). Catalysed by XTP/dITP diphosphohydrolase: Bcen2424_0996.
* ADP-ribose => D-Ribose 5-phosphate. ADP-ribose + H2O <=> AMP + D-Ribose 5-phosphate (R01054, EC 3.6.1.13, 3.6.1.-). Catalysed by ADP-ribose diphosphatase: Bcen2424_2234.
* alpha-D-Ribose 1-phosphate <=> D-Ribose 5-phosphate (R01057, EC 5.4.2.2). Catalysed by phosphomannomutase / phosphoglucomutase: Bcen2424_0893.
* XTP => Xanthosine 5'-phosphate. XTP + H2O <=> Xanthosine 5'-phosphate + Diphosphate (R02720, EC 3.6.1.66). Catalysed by XTP/dITP diphosphohydrolase: Bcen2424_0996.
* dIDP <=> dITP. ATP + dIDP <=> ADP + dITP (R03530, EC 2.7.4.6). Catalysed by nucleoside-diphosphate kinase: Bcen2424_1815.
* dITP => 2'-Deoxyinosine 5'-phosphate. dITP + H2O <=> 2'-Deoxyinosine 5'-phosphate + Diphosphate (R03531, EC 3.6.1.66). Catalysed by XTP/dITP diphosphohydrolase: Bcen2424_0996.
* 2',3'-Cyclic AMP => 3'-AMP. 2',3'-Cyclic AMP + H2O <=> 3'-AMP (R03537, EC 3.1.4.16). Catalysed by 2',3'-cyclic-nucleotide 2'-phosphodiesterase / 3'-nucleotidase: Bcen2424_2902.
* 3'-AMP => Adenosine. 3'-AMP + H2O <=> Adenosine + Orthophosphate (R01562, EC 3.1.3.6). Catalysed by 2',3'-cyclic-nucleotide 2'-phosphodiesterase / 3'-nucleotidase: Bcen2424_2902; 5'/3'-nucleotidase: Bcen2424_1823, Bcen2424_3354.
* 2',3'-Cyclic GMP => Guanosine 3'-phosphate. 2',3'-Cyclic GMP + H2O <=> Guanosine 3'-phosphate (R05135, EC 3.1.4.16). Catalysed by 2',3'-cyclic-nucleotide 2'-phosphodiesterase / 3'-nucleotidase: Bcen2424_2902.
* Guanosine 3'-phosphate => Guanosine. Guanosine 3'-phosphate + H2O <=> Guanosine + Orthophosphate (R02148, EC 3.1.3.6). Catalysed by 2',3'-cyclic-nucleotide 2'-phosphodiesterase / 3'-nucleotidase: Bcen2424_2902; 5'/3'-nucleotidase: Bcen2424_1823, Bcen2424_3354.
* Sulfate => Adenylyl sulfate. ATP + Sulfate <=> Diphosphate + Adenylyl sulfate (R00529, EC 2.7.7.4). Catalysed by sulfate adenylyltransferase subunit 1: Bcen2424_2471; sulfate adenylyltransferase subunit 2: Bcen2424_2472.
* Adenylyl sulfate => 3'-Phosphoadenylyl sulfate. ATP + Adenylyl sulfate <=> ADP + 3'-Phosphoadenylyl sulfate (R00509, EC 2.7.1.25). Catalysed by adenylylsulfate kinase: Bcen2424_0786.

[Modules complete in this genome]
* De novo purine biosynthesis, PRPP + glutamine => IMP (M00048)
* Adenine ribonucleotide biosynthesis, IMP => ADP,ATP (M00049)
* Guanine ribonucleotide biosynthesis, IMP => GDP,GTP (M00050)
* Deoxyribonucleotide biosynthesis, ADP/GDP/CDP/UDP => dATP/dGTP/dCTP/dUTP (M00053)
* PRPP biosynthesis, ribose-5P => PRPP (M00005)
* Purine degradation, xanthine => urea (M00546)
* Guanine ribonucleotide degradation, GMP => Urate (M00959)
* Adenine ribonucleotide degradation, AMP => Urate (M00958)
